Gut microbiome atlas model msp_0182: Riboflavin metabolism
Organism: Firmicutes bacterium CAG:424 (metagenomic species pangenome msp_0182)
4 reactions.
The model file names no subsystems; reactions are grouped by the subsystem or pathway that their identifiers have in BiGG, VMH, KEGG or MetaCyc, so a group may be only a fragment of its pathway.

1. pyrimidine phosphatase (rxn05039), EC 3.1.3.-
   H2O + 5-Amino-6--5-phosphoribitylaminouracil => Phosphate + H+ + 4--1-D-Ribitylamino-5-aminouracil  (cytosol)

2. ATP:FMN adenylyltransferase (rxn00122), EC 2.7.7.2
   ATP + FMN => PPi + FAD  (cytosol)

3. Riboflavin-5-phosphate phosphohydrolase (acid optimum) (rxn00391), EC 3.1.3.2
   H2O + FMN => Phosphate + H+ + Riboflavin  (cytosol)

4. ATP:riboflavin 5'-phosphotransferase (rxn00392), EC 2.7.1.26
   ATP + Riboflavin => ADP + FMN  (cytosol)